Nucleotide sugar metabolism in Lactobacillus plantarum UCMA 3037
Subsystem of AGORA2 Lactobacillus plantarum UCMA 3037, a genome-scale metabolic model of Lactobacillus plantarum UCMA 3037, version 2.01. It holds 6 reactions and 13 genes.
Reactions are grouped by the subsystem they have in other AGORA2 strains.

1. CDP-3,6-dideoxy-D-glucose 2-epimerase
   CDP-3,6-dideoxy-D-glucose <-> CDP-3,6-dideoxy-D-mannose  (cytoplasm)
   Genes: H073_RS11915 or wecB

2. ADP:glucose-1-phosphate adenylyltransferase
   ADP + D-Glucose 1-phosphate + H+ <-> ADP alpha-D-glucoside(2-) + phosphate  (cytoplasm)
   Genes: WP_003645244.1

3. Glucose-1-Phosphate Thymidylyltransferase, EC 2.7.7.24
   dTTP + D-Glucose 1-phosphate + H+ -> dTDP-glucose(2-) + Diphosphate  (cytoplasm)
   Genes: H073_RS11840 or WP_003646253.1

4. DTDPglucose 4, 6-Dehydratase, EC 4.2.1.46
   dTDP-glucose(2-) -> dTDP-4-dehydro-6-deoxy-alpha-D-glucose(2-) + H2O  (cytoplasm)
   Genes: WP_003646259.1 or WP_003643249.1 or H073_RS11830

5. ADP:D-ribose-5-phosphate adenylyltransferase
   ADP + H+ + alpha-D-Ribose 5-phosphate <-> ADPribose + phosphate  (cytoplasm)
   Genes: H073_RS12930 or tagD or H073_RS09480 or tagD

6. ATP:D-ribose-5-phosphate 1-phosphotransferase
   ATP + alpha-D-Ribose 5-phosphate <-> ADP + H+ + D-Ribose 1,5-bisphosphate  (cytoplasm)
   Genes: C7M33_RS01535 or H073_RS04950